One subsystem of Citrobacter_portucalensis_Metacyc (JunGeng/Microbiota-D3), a genome-scale metabolic model of Citrobacter portucalensis: 3 reactions and 2 genes.

- (-)CH2H4folate + NADP+ <-> 5-10-METHENYL-THF-GLU-N + NADPH in the system. NADP-dependent methylene tetrahydrofolate dehydrogenase;NADP+-dependent methylenetetrahydrofolate dehydrogenase;NADP-dependent methylenetetrahydrofolate dehydrogenase;5,10-methylenetetrahydrofolate:NADP+ oxidoreductase (EC 1.5.1.5), encoded by folD [WP_003831112.1].
- 5-10-METHENYL-THF-GLU-N + H2O <-> FORMYL-THF-GLU-N + H+ in the system. methenyl tetrahydrofolate cyclohydrolase;methenyltetrahydrofolate cyclohydrolase;5,10-methenyltetrahydrofolate 5-hydrolase (decyclizing);5,10-methenyl-tetrahydropteroyl-[gamma-Glu] 5-hydrolase (decyclizing) (EC 3.5.4.9), encoded by folD [WP_003831112.1].
- FORMYL-THF-GLU-N + H2O -> formate + H+ + H4PteGlun in the system. 10-formyltetrahydrofolate hydrolase;formyltetrahydrofolate deformylase (EC 3.5.1.10), encoded by WP_003020737.1.

Genes: WP_003020737.1, folD

Subsystem: formaldehyde oxidation VII (THF pathway)